NAD metabolism in Enterococcus faecium TX1330
Subsystem of AGORA 1.03 Enterococcus faecium TX1330, a genome-scale metabolic model of Enterococcus faecium TX1330. It holds 9 reactions and 7 genes.

1. NAD Kinase (NADK), EC 2.7.1.23
   ATP + NAD+ => ADP + H+ + NADP+  (cytosol)
   Genes: 525279.3.peg.1910

2. NAD kinase (dTTP) (NADK2), EC 2.7.1.23
   dTTP + NAD+ => dTDP + H+ + NADP+  (cytosol)
   Genes: 525279.3.peg.1910

3. Purine-Nucleoside Phosphorylase (PNP), EC 2.4.2, 2.4.2.1
   phosphate + N-Ribosylnicotinamide <=> H+ + Nicotinamide + alpha-D-Ribose 1-phosphate  (cytosol)
   Genes: 525279.3.peg.1533 and 525279.3.peg.1534

4. nicotinamidase (NNAM), EC 3.5.1.19
   H2O + Nicotinamide => Nicotinate + Ammonium  (cytosol)
   Genes: 525279.3.peg.1020

5. NAPRTase (NAPRT), EC 2.4.2.11
   H+ + Nicotinate + 5-Phospho-alpha-D-ribose 1-diphosphate => Nicotinate D-ribonucleotide + Diphosphate  (cytosol)
   Genes: 525279.3.peg.2077

6. Nicotinate-Nucleotide Adenylyltransferase (NNATr), EC 2.7.7.1, 2.7.7.18
   ATP + H+ + Nicotinate D-ribonucleotide => Deamino-NAD+ + Diphosphate  (cytosol)
   Genes: 525279.3.peg.2472

7. NAD synthase (nh3) (NADS1), EC 6.3.1.5, 6.3.5.1
   ATP + Deamino-NAD+ + Ammonium => AMP + H+ + NAD+ + Diphosphate  (cytosol)
   Genes: 525279.3.peg.2076

8. NAD Synthase (Glutamine-Hydrolysing) (NADS2), EC 6.3.5.1
   ATP + Deamino-NAD+ + L-glutamine + H2O => AMP + L-glutamate(1-) + H+ + NAD+ + Diphosphate  (cytosol)

9. nucleotide phosphatase (NP1_r), EC 2.4.2.1
   H+ + Nicotinate + alpha-D-Ribose 1-phosphate <=> Nicotinate D-ribonucleoside + phosphate  (cytosol)
   Genes: 525279.3.peg.1533 and 525279.3.peg.1534